One subsystem of ec042 (PaulineGHG/aucomana), a genome-scale metabolic model of an organism or community that the file does not name: 3 reactions and 10 genes.

reaction | equation | compartment | EC | gene rule | PMID
Acetate kinase | ATP + acetate <=> ADP + acetyl phosphate | cytosol | - | (EC042_3407) or (EC042_2537) or (EC042_2016) | -
phosphate acetyltransferase | phosphate + acetyl-CoA <=> acetyl phosphate + CoA | cytosol | - | (EC042_2657) or (EC042_2538) or (EC042_2743) or (EC042_2662) | -
dihydrolipoamide acetyltransferase component (E2) of pyruvate dehydrogenase | pyruvate + CoA + NAD+ => acetyl-CoA + CO2 + NADH | cytosol | - | (EC042_0114) or (EC042_0113) or (EC042_0963) | -

Genes: EC042_3407, EC042_2537, EC042_2016, EC042_2657, EC042_2538, EC042_2743, EC042_2662, EC042_0114, EC042_0113, EC042_0963

Subsystem: pyruvate fermentation to acetate II